Streptomycin biosynthesis in Limosilactobacillus fermentum
Subsystem of Lactobacillus fermentum strain MTCC 25067 (Tjmoutinho/Lactobacillus), a genome-scale metabolic model of Limosilactobacillus fermentum. It holds 4 reactions and 5 genes.
The model file names no subsystems; reactions are grouped by the subsystem or pathway that their identifiers have in BiGG, VMH, KEGG or MetaCyc, so a group may be only a fragment of its pathway.

1. dTDPglucose 4,6-hydro-lyase, EC 4.2.1.46
   dTDPglucose → H2O + dTDP-4-oxo-6-deoxy-D-glucose  (cytosol)
   Genes: 1613_._155_._peg_._1513

2. 1D-myo-Inositol 3-phosphate phosphohydrolase, EC 3.1.3.25
   H2O + Inositol 3-phosphate → Phosphate + L-Inositol  (cytosol)
   Genes: 1613_._155_._peg_._660

3. ATP:streptomycin 6-phosphotransferase, EC 2.7.1.72
   ATP + Streptomycin ⇌ ADP + Streptomycin 6-phosphate  (cytosol)
   Genes: 1613_._155_._peg_._1447 or 1613_._155_._peg_._1712

4. ATP:D-glucose 6-phosphotransferase, EC 2.7.1.1, 2.7.1.2
   ATP + D-Glucose ⇌ ADP + H+ + D-glucose-6-phosphate  (cytosol)
   Genes: 1613_._155_._peg_._1379

Genes: 1613_._155_._peg_._1513, 1613_._155_._peg_._660, 1613_._155_._peg_._1447, 1613_._155_._peg_._1712, 1613_._155_._peg_._1379